One subsystem of output (mishakula-group/BioEMMA_article), a genome-scale metabolic model of an organism or community that the file does not name: 17 reactions and 7 genes.

reaction | equation | compartment | EC | gene rule | PMID
NAD+ phosphohydrolase | H2O + NAD → 2 H+ + AMP + Nicotinamide ribonucleotide | cytosol | 3.6.1.22 | GJPNBCKF_00975 or GJPNBCKF_02141 or GJPNBCKF_03458 or GJPNBCKF_04101 | -
Nicotinamide ribonucleotide phosphohydrolase | H2O + Nicotinamide ribonucleotide → Phosphate + N-Ribosylnicotinamide | cytosol | 3.1.3.5 | GJPNBCKF_00796 or GJPNBCKF_02550 or GJPNBCKF_03803 | -
Adenosine 5'-monophosphate phosphohydrolase | H2O + AMP → Phosphate + Adenosine | cytosol | 3.1.3.5 | GJPNBCKF_00796 or GJPNBCKF_02550 or GJPNBCKF_03803 | -
Cytidine-5'-monophosphate phosphohydrolase | H2O + CMP → Phosphate + Cytidine | cytosol | 3.1.3.5 | GJPNBCKF_00796 or GJPNBCKF_02550 or GJPNBCKF_03803 | -
Uridine 5'-monophosphate phosphohydrolase | H2O + UMP → Phosphate + Uridine | cytosol | 3.1.3.5 | GJPNBCKF_00796 or GJPNBCKF_02550 or GJPNBCKF_03803 | -
Inosine 5'-monophosphate phosphohydrolase | H2O + IMP → Phosphate + Inosine | cytosol | 3.1.3.5 | GJPNBCKF_00796 or GJPNBCKF_02550 or GJPNBCKF_03803 | -
Guanosine 5'-monophosphate phosphohydrolase | H2O + GMP → Phosphate + Guanosine | cytosol | 3.1.3.5 | GJPNBCKF_00796 or GJPNBCKF_02550 or GJPNBCKF_03803 | -
Thymidylate 5'-phosphohydrolase | H2O + dTMP → Phosphate + Thymidine | cytosol | 3.1.3.5 | GJPNBCKF_00796 or GJPNBCKF_02550 or GJPNBCKF_03803 | -
2'-Deoxycytidine 5'-monophosphate phosphohydrolase | H2O + dCMP → Phosphate + Deoxycytidine | cytosol | 3.1.3.5 | GJPNBCKF_00796 or GJPNBCKF_02550 or GJPNBCKF_03803 | -
2'-Deoxyguanosine 5'-monophosphate phosphohydrolase | H2O + dGMP → Phosphate + Deoxyguanosine | cytosol | 3.1.3.5 | GJPNBCKF_00796 or GJPNBCKF_02550 or GJPNBCKF_03803 | -
2'-Deoxyadenosine 5'-monophosphate phosphohydrolase | H2O + dAMP → Phosphate + Deoxyadenosine | cytosol | 3.1.3.5 | GJPNBCKF_00796 or GJPNBCKF_02550 or GJPNBCKF_03803 | -
2'-Deoxyuridine 5'-monophosphate phosphohydrolase | H2O + dUMP → Phosphate + Deoxyuridine | cytosol | 3.1.3.5 | GJPNBCKF_00796 or GJPNBCKF_02550 or GJPNBCKF_03803 | -
Xanthosine 5'-phosphate phosphohydrolase | H2O + XMP → Phosphate + Xanthosine | cytosol | 3.1.3.5 | GJPNBCKF_00796 or GJPNBCKF_02550 or GJPNBCKF_03803 | -
Deamino-NAD+ nucleotidohydrolase | H2O + Deamido-NAD → 2 H+ + AMP + Nicotinate ribonucleotide | cytosol | 3.6.1.22 | GJPNBCKF_00975 or GJPNBCKF_02141 or GJPNBCKF_03458 or GJPNBCKF_04101 | -
Nicotinate D-ribonucleotide phosphohydrolase | H2O + Nicotinate ribonucleotide → Phosphate + Nicotinate D-ribonucleoside | cytosol | 3.1.3.5 | GJPNBCKF_00796 or GJPNBCKF_02550 or GJPNBCKF_03803 | -
5'-ribonucleotide phosphohydrolase | H2O + 5'-Ribonucleotide → Phosphate + H+ + Ribonucleoside | cytosol | 3.1.3.5 | GJPNBCKF_00796 or GJPNBCKF_02550 or GJPNBCKF_03803 | -
5'-nucleotidase (dIMP) | H2O + dIMP → Phosphate + Deoxyinosine | cytosol | 3.1.3.5 | GJPNBCKF_00796 or GJPNBCKF_02550 or GJPNBCKF_03803 | -

Subsystem: NAD salvage pathway III (to nicotinamide riboside)